Cardiolipin Biosynthesis CL(22:6(4Z,7Z,10Z,13Z,16Z,19Z)/22:5(7Z,10Z,13Z,16Z,19Z)/18:0/18:1(9Z)) (SMP0342421)

Organism: Mus musculus
Category: Metabolite Pathway / Metabolic

Description:
Cardiolipin (CL) is an important component of the inner mitochondrial membrane where it constitutes about 20% of the total lipid composition. It is essential for the optimal function of numerous enzymes that are involved in mitochondrial energy metabolism (Wikipedia). Cardiolipin biosynthesis occurs mainly in the mitochondria, but there also exists an alternative synthesis route for CDP-diacylglycerol that takes place in the endoplasmic reticulum. This second route may supplement this pathway. All membrane-localized enzymes are coloured dark green in the image. First, dihydroxyacetone phosphate (or glycerone phosphate) from glycolysis is used by the cytosolic enzyme glycerol-3-phosphate dehydrogenase [NAD(+)] to synthesize sn-glycerol 3-phosphate. Second, the mitochondrial outer membrane enzyme glycerol-3-phosphate acyltransferase esterifies an acyl-group to the sn-1 position of sn-glycerol 3-phosphate to form 1-acyl-sn-glycerol 3-phosphate (lysophosphatidic acid or LPA). Third, the enzyme 1-acyl-sn-glycerol-3-phosphate acyltransferase converts LPA into phosphatidic acid (PA or 1,2-diacyl-sn-glycerol 3-phosphate) by esterifying an acyl-group to the sn-2 position of the glycerol backbone. PA is then transferred to the inner mitochondrial membrane to continue cardiolipin synthesis. Fourth, magnesium-dependent phosphatidate cytidylyltransferase catalyzes the conversion of PA into CDP-diacylglycerol. Fifth, CDP-diacylglycerol--glycerol-3-phosphate 3-phosphatidyltransferase synthesizes phosphatidylglycerophosphate (PGP). Sixth, phosphatidylglycerophosphatase and protein-tyrosine phosphatase dephosphorylates PGP to form phosphatidylglycerol (PG). Last, cardiolipin synthase catalyzes the synthesis of cardiolipin by transferring a phosphatidyl group from a second CDP-diacylglycerol to PG. It requires a divalent metal cation cofactor.

References:
PMID 3027100, PMID 3755721, PMID 3015943, PMID 1721057, PMID 16682971, PMID 16141072